SRR9275192.asm1 (Gibbons-Lab/2021_microbiome_course_data): Glycolysis / Gluconeogenesis
Organism: an organism or community that the file does not name
23 reactions and 25 genes.
The model file names no subsystems; reactions are grouped by the subsystem or pathway that their identifiers have in BiGG, VMH, KEGG or MetaCyc, so a group may be only a fragment of its pathway.

reaction | equation | compartment | EC | gene rule | PMID
ALCD2y: Alcohol dehydrogenase (ethanol, NADP) | Ethanol + NADP+ <=> Acetaldehyde + H+ + NADPH | cytosol | 1.1.1.1, 1.1.1.184, 1.1.1.2, 1.1.1.21, 1.1.1.71 | k141_14_5 or k141_34_45 or k141_52_66 | -
ENO: Enolase | D-Glycerate 2-phosphate <=> H2O + Phosphoenolpyruvate | cytosol | 4.2.1.11 | k141_52_134 | -
PYK: Pyruvate kinase | ADP + H+ + Phosphoenolpyruvate => ATP + Pyruvate | cytosol | 2.7.1.40 | k141_52_167 | -
LDH_L: L-lactate dehydrogenase | L-Lactate + NAD+ <=> H+ + NADH + Pyruvate | cytosol | 1.1.1.27 | k141_18_53 or k141_34_29 or (k141_18_53 and k141_34_29) | -
PDH: Pyruvate dehydrogenase | CoA + NAD+ + Pyruvate => Acetyl-CoA + CO2 + NADH | cytosol | 1.2.1.51, 1.2.4.1, 1.8.1.4, 2.3.1.12 | k141_16_109 or k141_52_83 | -
FBA: Fructose-bisphosphate aldolase | D-Fructose 1,6-bisphosphate <=> Dihydroxyacetone phosphate + Glyceraldehyde 3-phosphate | cytosol | 4.1.2.13 | k141_56_75 | -
TPI: Triose-phosphate isomerase | Dihydroxyacetone phosphate <=> Glyceraldehyde 3-phosphate | cytosol | 5.3.1.1 | k141_18_55 or k141_18_56 | -
GAPD: Glyceraldehyde-3-phosphate dehydrogenase | Glyceraldehyde 3-phosphate + NAD+ + Phosphate <=> 3-Phospho-D-glyceroyl phosphate + H+ + NADH | cytosol | 1.2.1.12, 1.2.1.59 | k141_54_139 | -
GAPDi_nadp: Glyceraldehyde-3-phosphate dehydrogenase (NAD(P)+) (phosphorylating) | 3-Phospho-D-glyceroyl phosphate + H+ + NADPH => Glyceraldehyde 3-phosphate + NADP+ + Phosphate | cytosol | 1.2.1.13, 1.2.1.59 | k141_54_139 | -
PGK: Phosphoglycerate kinase | 3-Phospho-D-glycerate + ATP <=> 3-Phospho-D-glyceroyl phosphate + ADP | cytosol | 2.7.2.3 | k141_18_56 | -
FBP: Fructose-bisphosphatase | D-Fructose 1,6-bisphosphate + H2O => D-Fructose 6-phosphate + Phosphate | cytosol | 3.1.3.11 | k141_11_14 or k141_66_52 | -
G6PI3: Glucose 6 phosphate isomerase | Beta D glucose 6 phosphate <=> D-Fructose 6-phosphate | cytosol | 5.3.1.9 | k141_14_28 | -
PGI: Glucose-6-phosphate isomerase | D-Glucose 6-phosphate <=> D-Fructose 6-phosphate | cytosol | 5.3.1.9 | k141_14_28 | -
PGI1c: Glucose-6-phosphateisomerase,glycosome | Alpha-D-glucose 6 phosphate <=> D-Fructose 6-phosphate | cytosol | - | k141_14_28 | -
G1PP: Glucose-1-phosphatase | D-Glucose 1-phosphate + H2O => D-Glucose + Phosphate | cytosol | 3.1.3.10 | k141_52_117 or k141_66_52 | -
HEX1: Hexokinase (D-glucose:ATP) | ATP + D-Glucose => ADP + D-Glucose 6-phosphate + H+ | cytosol | 2.7.1.1, 2.7.1.2 | k141_11_77 or k141_16_46 | -
G6PP: Glucose-6-phosphate phosphatase | D-Glucose 6-phosphate + H2O => D-Glucose + Phosphate | cytosol | 3.1.3.58, 3.1.3.9 | k141_11_77 or k141_52_117 | -
GCCc: Glycine-cleavage complex | Dihydrolipolprotein H2S2X + NAD+ => H+ + Lipoylprotein S2X + NADH | cytosol | 1.8.1.4 | k141_16_109 or k141_52_83 or (k141_16_109 and k141_20_17) | -
GLGC: Glucose-1-phosphate adenylyltransferase | ATP + D-Glucose 1-phosphate + H+ => ADPglucose + Diphosphate | cytosol | 2.7.7.27 | k141_47_74 | -
GLUKA_1: Glucokinase/hexokinase (glc-A) | ATP + Alpha D-glucose => ADP + Alpha-D-glucose 6 phosphate + H+ | cytosol | - | k141_16_46 | -
PGM: Phosphoglycerate mutase | D-Glycerate 2-phosphate <=> 3-Phospho-D-glycerate | cytosol | 5.4.2.1, 5.4.2.11, 5.4.2.12 | k141_16_82 or k141_47_54 | -
GLBRAN2: 1,4-alpha-glucan branching enzyme (glycogen -> bglycogen) | Glycogen C6H10O5 => Branching glycogen | cytosol | 2.4.1.18 | k141_52_156 | -
GLDBRAN2: Glycogen debranching enzyme (bglycogen -> glycogen) | Branching glycogen => Glycogen C6H10O5 | cytosol | 2.4.1.18 | k141_52_173 | -

Genes: k141_14_5, k141_34_45, k141_52_66, k141_52_134, k141_56_75, k141_11_14, k141_66_52, k141_52_117, k141_14_28, k141_11_77, k141_54_139, k141_16_109, k141_52_83, k141_20_17, k141_52_156, k141_52_173, k141_47_74, k141_16_46, k141_18_53, k141_34_29, k141_18_56, k141_16_82, k141_47_54, k141_52_167, k141_18_55